AGORA2 Staphylococcus aureus subsp aureus A017934 97: Glutathione metabolism
Organism: Staphylococcus aureus subsp aureus A017934 97
4 reactions and 3 genes.

- L-cysteinylglycine + Water => L-cysteine + Glycine in the cytosol. Alanyl Aminopeptidase (Cys-Gly) (EC 3.4.11.1, 3.4.11.2, 3.4.11.23, 3.4.13.-, 3.4.13.18), encoded by SHAG_RS12520 or SHAG_RS07605 or SHAG_RS10615.
- ATP + L-cysteine + L-glutamate => ADP + gamma-L-Glutamyl-L-cysteine + proton + hydrogenphosphate in the cytosol. Gamma-Glutamylcysteine Synthetase (EC 6.3.2.2), no gene assigned.
- ATP + gamma-L-Glutamyl-L-cysteine + Glycine => ADP + Reduced glutathione + proton + hydrogenphosphate in the cytosol. Glutathione Synthetase (EC 6.3.2.3), no gene assigned.
- L-cysteinylglycine + L-glutamate => Reduced glutathione + Water in the cytosol. Gamma-glutamyltransferase (EC 2.3.2.2), no gene assigned.

Genes: SHAG_RS12520, SHAG_RS07605, SHAG_RS10615